Pentose phosphate pathway - Mycobacterium tuberculosis F11
KEGG pathway mtf00030
Organism: Mycobacterium tuberculosis F11 (Prokaryotes > Bacteria > Actinomycetota > Mycobacterium)
Projected from a reference pathway through KEGG orthologs, so not all of it need apply to this organism.
Class: Metabolism > Carbohydrate metabolism

[Pentose phosphate pathway (Pentose phosphate cycle) (module M00004, complete in this genome)]
Step 1: beta-D-Glucose 6-phosphate => D-Glucono-1,5-lactone 6-phosphate. beta-D-Glucose 6-phosphate + NADP+ <=> D-Glucono-1,5-lactone 6-phosphate + NADPH + H+ (R02736, EC 1.1.1.363, 1.1.1.49). Catalysed by glucose-6-phosphate 1-dehydrogenase: TBFG_11144, TBFG_11475. Alternatively: beta-D-Glucose 6-phosphate + NAD+ <=> D-Glucono-1,5-lactone 6-phosphate + NADH + H+ (R10907, EC 1.1.1.363). Catalysed by glucose-6-phosphate 1-dehydrogenase: TBFG_11144, TBFG_11475.
Step 2: D-Glucono-1,5-lactone 6-phosphate => 6-Phospho-D-gluconate. D-Glucono-1,5-lactone 6-phosphate + H2O <=> 6-Phospho-D-gluconate (R02035, EC 3.1.1.31). Catalysed by 6-phosphogluconolactonase: TBFG_11473.
Step 3: 6-Phospho-D-gluconate => D-Ribulose 5-phosphate. 6-Phospho-D-gluconate + NADP+ <=> D-Ribulose 5-phosphate + CO2 + NADPH + H+ (R01528, EC 1.1.1.44). Catalysed by 6-phosphogluconate dehydrogenase: TBFG_11145, TBFG_11872. Alternatively: 6-Phospho-D-gluconate + NAD+ <=> D-Ribulose 5-phosphate + CO2 + NADH + H+ (R10221, EC 1.1.1.343). Catalysed by 6-phosphogluconate dehydrogenase: TBFG_11145, TBFG_11872.
Step 4: D-Ribulose 5-phosphate <=> D-Xylulose 5-phosphate (R01529, EC 5.1.3.1). Catalysed by ribulose-phosphate 3-epimerase: TBFG_11437.
Step 5: From the product of step 3: D-Ribulose 5-phosphate <=> D-Ribose 5-phosphate. D-Ribose 5-phosphate <=> D-Ribulose 5-phosphate (R01056, EC 5.3.1.6). Catalysed by ribose 5-phosphate isomerase B: TBFG_12490.
Step 6: D-Ribose 5-phosphate + D-Xylulose 5-phosphate <=> Sedoheptulose 7-phosphate + D-Glyceraldehyde 3-phosphate. Sedoheptulose 7-phosphate + D-Glyceraldehyde 3-phosphate <=> D-Ribose 5-phosphate + D-Xylulose 5-phosphate (R01641, EC 2.2.1.1). Catalysed by transketolase: TBFG_11477.
Step 7: Sedoheptulose 7-phosphate + D-Glyceraldehyde 3-phosphate <=> D-Erythrose 4-phosphate + D-Fructose 6-phosphate (R08575, EC 2.2.1.2). Catalysed by transaldolase: TBFG_11476.
Step 8: D-Erythrose 4-phosphate + D-Xylulose 5-phosphate <=> D-Fructose 6-phosphate + D-Glyceraldehyde 3-phosphate. D-Fructose 6-phosphate + D-Glyceraldehyde 3-phosphate <=> D-Erythrose 4-phosphate + D-Xylulose 5-phosphate (R01067, EC 2.2.1.1). Catalysed by transketolase: TBFG_11477.
Step 9: D-Fructose 6-phosphate <=> alpha-D-Glucose 6-phosphate. alpha-D-Glucose 6-phosphate <=> D-Fructose 6-phosphate (R13199, EC 5.3.1.9). Catalysed by glucose-6-phosphate isomerase: TBFG_10963.
Step 10: alpha-D-Glucose 6-phosphate <=> beta-D-Glucose 6-phosphate (R02739, EC 5.3.1.9). Catalysed by glucose-6-phosphate isomerase: TBFG_10963.

[Formaldehyde assimilation, ribulose monophosphate pathway (module M00345, partly present)]
Step 1: D-Ribulose 5-phosphate + Formaldehyde <=> D-arabino-Hex-3-ulose 6-phosphate. Reaction R05338. No gene is listed for this step.
Step 2: D-arabino-Hex-3-ulose 6-phosphate <=> D-Fructose 6-phosphate. Reaction R05339. No gene is listed for this step.
Step 3: D-Fructose 6-phosphate => D-Fructose 1,6-bisphosphate. ATP + D-Fructose 6-phosphate <=> ADP + D-Fructose 1,6-bisphosphate (R00756, EC 2.7.1.11). Catalysed by 6-phosphofructokinase 2: TBFG_12066; ATP-dependent phosphofructokinase / diphosphate-dependent phosphofructokinase: TBFG_13025.
Step 4: D-Fructose 1,6-bisphosphate <=> D-Glyceraldehyde 3-phosphate. D-Fructose 1,6-bisphosphate <=> Glycerone phosphate + D-Glyceraldehyde 3-phosphate (R01068, EC 4.1.2.13). Catalysed by fructose-bisphosphate aldolase, class II: TBFG_10368.

[Further reactions]
- D-Ribose 5-phosphate <=> 5-Phospho-alpha-D-ribose 1-diphosphate. ATP + D-Ribose 5-phosphate <=> AMP + 5-Phospho-alpha-D-ribose 1-diphosphate (R01049, EC 2.7.6.1). Catalysed by ribose-phosphate pyrophosphokinase: TBFG_11035.
- D-Fructose 6-phosphate <=> D-Fructose 1,6-bisphosphate. Diphosphate + D-Fructose 6-phosphate <=> Orthophosphate + D-Fructose 1,6-bisphosphate (R00764, EC 2.7.1.90). Catalysed by ATP-dependent phosphofructokinase / diphosphate-dependent phosphofructokinase: TBFG_13025.
- D-Fructose 1,6-bisphosphate => D-Fructose 6-phosphate. D-Fructose 1,6-bisphosphate + H2O <=> D-Fructose 6-phosphate + Orthophosphate (R00762, EC 3.1.3.11). Catalysed by fructose-1,6-bisphosphatase II: TBFG_11120; fructose-bisphosphatase: TBFG_13240.
- alpha-D-Glucose 6-phosphate <=> beta-D-Fructose 6-phosphate (R02740, EC 5.3.1.9). Catalysed by glucose-6-phosphate isomerase: TBFG_10963.
- D-Ribose <=> D-Ribose 5-phosphate. ATP + D-Ribose <=> ADP + D-Ribose 5-phosphate (R01051, EC 2.7.1.15). Catalysed by ribokinase: TBFG_12463.
- alpha-D-Ribose 1-phosphate <=> D-Ribose 5-phosphate (R01057, EC 5.4.2.2). Catalysed by phosphoglucomutase: TBFG_13085.
- 2-Deoxy-D-ribose 5-phosphate <=> D-Glyceraldehyde 3-phosphate. 2-Deoxy-D-ribose 5-phosphate <=> D-Glyceraldehyde 3-phosphate + Acetaldehyde (R01066, EC 4.1.2.4). Catalysed by deoxyribose-phosphate aldolase: TBFG_10486.
- Deoxyribose <=> 2-Deoxy-D-ribose 5-phosphate. 2-Deoxy-D-ribose 5-phosphate + ADP <=> Deoxyribose + ATP (R02750, EC 2.7.1.15). Catalysed by ribokinase: TBFG_12463.

[Modules complete in this genome]
- Pentose phosphate pathway (Pentose phosphate cycle) (M00004)
- PRPP biosynthesis, ribose-5P => PRPP (M00005)
- Pentose phosphate pathway, oxidative phase, glucose-6P => ribulose-5P (M00006)
- Pentose phosphate pathway, non-oxidative phase, fructose-6P => ribose-5P (M00007)
